One subsystem of Lactobacillus_SEED_model (itsamit/BovineGut), a genome-scale metabolic model of an organism or community that the file does not name: 7 reactions and 9 genes.
The model file names no subsystems; reactions are grouped by the subsystem or pathway that their identifiers have in BiGG, VMH, KEGG or MetaCyc, so a group may be only a fragment of its pathway.

1. dTTP:alpha-D-glucose-1-phosphate thymidylyltransferase, EC 2.7.7.24
   Glucose-1-phosphate + TTP ⇌ PPi + dTDPglucose  (cytosol_0)
   Genes: fig|6666666.1104740.peg.1668

2. dTDPglucose 4,6-hydro-lyase, EC 4.2.1.46
   dTDPglucose → H2O + dTDP-4-oxo-6-deoxy-D-glucose  (cytosol_0)
   Genes: fig|6666666.1104740.peg.1384 or fig|6666666.1104740.peg.1667

3. dTDP-4-dehydro-6-deoxy-D-glucose 3,5-epimerase, EC 5.1.3.13
   dTDP-4-oxo-6-deoxy-D-glucose ⇌ dTDP-4-oxo-L-rhamnose  (cytosol_0)
   Genes: fig|6666666.1104740.peg.1665

4. dTDP-6-deoxy-L-mannose:NADP+ 4-oxidoreductase, EC 1.1.1.133
   NADP + dTDP-rhamnose ⇌ NADPH + H+ + dTDP-4-oxo-L-rhamnose  (cytosol_0)
   Genes: fig|6666666.1104740.peg.1666 or fig|6666666.1104740.peg.1666

5. 1D myo Inositol 3 phosphate phosphohydrolase, EC 3.1.3.25
   H2O + Inositol 3-phosphate → Phosphate + L-Inositol  (cytosol_0)
   Genes: fig|6666666.1104740.peg.1827

6. ATP:streptomycin 6-phosphotransferase, EC 2.7.1.72
   ATP + Streptomycin ⇌ ADP + Streptomycin 6-phosphate  (cytosol_0)
   Genes: fig|6666666.1104740.peg.1724 or fig|6666666.1104740.peg.1838

7. ATP:D-glucose 6-phosphotransferase, EC 2.7.1.1, 2.7.1.2
   ATP + D-Glucose ⇌ ADP + H+ + D-glucose-6-phosphate  (cytosol_0)
   Genes: fig|6666666.1104740.peg.2203

Subsystem: Streptomycin biosynthesis